Carbon fixation in photosynthetic organisms in Lacticaseibacillus rhamnosus
Subsystem of Lactobacillus rhamnosus strain Lr140 (Tjmoutinho/Lactobacillus), a genome-scale metabolic model of Lacticaseibacillus rhamnosus. It holds 3 reactions and 6 genes.
The model file names no subsystems; reactions are grouped by the subsystem or pathway that their identifiers have in BiGG, VMH, KEGG or MetaCyc, so a group may be only a fragment of its pathway.

- Sedoheptulose 1,7-bisphosphate <-> Glycerone-phosphate + D-Erythrose4-phosphate in the cytosol. Sedoheptulose 1,7-bisphosphate D-glyceraldehyde-3-phosphate-lyase (EC 4.1.2.-, 4.1.2.13), encoded by 47715__SBML_DOT\SBML_DOT__peg_._1642 or 47715__SBML_DOT\SBML_DOT__peg_._1723 or 47715__SBML_DOT\SBML_DOT__peg_._3336 or 47715__SBML_DOT\SBML_DOT__peg_._3510.
- H2O + Sedoheptulose 1,7-bisphosphate -> Phosphate + Sedoheptulose7-phosphate in the cytosol. Sedoheptulose 1,7-bisphosphate 1-phosphohydrolase (EC 3.1.3.11, 3.1.3.37), encoded by 47715__SBML_DOT\SBML_DOT__peg_._2697.
- Phosphate + D-fructose-6-phosphate -> H2O + Acetylphosphate + D-Erythrose4-phosphate in the cytosol. D-fructose-6-phosphate D-erythrose-4-phosphate-lyase (adding phosphate; acetyl-phosphate-forming) (EC 4.1.2.22), encoded by 47715__SBML_DOT\SBML_DOT__peg_._3407.